One subsystem of Blautia hydrogenotrophica DSM 10507 (MGXlab/DNNGIOR), a genome-scale metabolic model of Blautia hydrogenotrophica DSM 10507: 6 reactions and 11 genes.

- D-Fructose 1-phosphate <-> Dihydroxyacetone phosphate + D-Glyceraldehyde in the cytoplasm. D-Fructose 1-Phosphate D-Glyceraldehyde-3-Phosphate-Lyase (EC 4.1.2.13), encoded by 476272.5.peg.1710 or (476272.5.peg.2647 and 476272.5.peg.2649) or 476272.5.peg.2907 or 476272.5.peg.798.
- L-Rhamnulose 1-phosphate <-> Dihydroxyacetone phosphate + (S)-lactaldehyde in the cytoplasm. Rhamnulose-1-phosphate aldolase (EC 4.1.2.19), encoded by 476272.5.peg.7.
- L-fucose <-> L-fuculose in the cytoplasm. L-fucose isomerase (EC 5.3.1.3), encoded by 476272.5.peg.335.
- ATP + L-Rhamnulose -> ADP + H+ + L-Rhamnulose 1-phosphate in the cytoplasm. rhamnulokinase (EC 2.7.1.5), encoded by 476272.5.peg.2911.
- NAD+ + D-glucitol -> D-Fructose + H+ + NADH in the cytoplasm. D-Sorbitol Dehydrogenase (D-Fructose Producing) (EC 1.1.1.14, 1.1.1.15), encoded by 476272.5.peg.2909 or 476272.5.peg.3253.
- ATP + D-Fructose -> ADP + D-Fructose 6-phosphate + H+ in the cytoplasm. Hexokinase (D-Fructose:ATP) (EC 2.7.1.1, 2.7.1.4), encoded by 476272.5.peg.1819.

Genes: 476272.5.peg.1710, 476272.5.peg.2647, 476272.5.peg.2649, 476272.5.peg.2907, 476272.5.peg.798, 476272.5.peg.335, 476272.5.peg.1819, 476272.5.peg.2911, 476272.5.peg.7, 476272.5.peg.2909, 476272.5.peg.3253

Subsystem: Fructose and mannose metabolism